One subsystem of AGORA2 Streptococcus sanguinis SK330, a genome-scale metabolic model of Streptococcus sanguinis SK330, version 2.01: 154 reactions and 122 genes.

- ATP + H2O → ADP + H+ + phosphate in the cytosol. Demand for ATP, Cytosolic, no gene assigned.
- → DNA replication in the cytosol. DNA replication, encoded by HMPREF9386_RS11360 and HMPREF9386_RS07615 and (WP_002894610.1 or HMPREF9386_RS11235) and HMPREF9386_RS03810 and HMPREF9386_RS11240 and HMPREF9386_RS08710 and (WP_002915923.1 or WP_002918330.1 or HMPREF9386_RS05010) and HMPREF9386_RS06940 and HMPREF9386_RS06980 and HMPREF9386_RS03015 and unknown gene and HMPREF9386_RS10925 and HMPREF9386_RS09840 and HMPREF9386_RS03805 and HMPREF9386_RS06305 and (WP_002915548.1 or HMPREF9386_RS06830) and (WP_032909807.1 or WP_002915490.1 or HMPREF9386_RS07100) and HMPREF9386_RS06155 and HMPREF9386_RS08730 and (HMPREF9386_RS08500 or WP_032909719.1) and HMPREF9386_RS10205 and (WP_032909715.1 or HMPREF9386_RS08665) and unknown gene.
- → Protein biosynthesis in the cytosol. Protein biosynthesis, encoded by HMPREF9386_RS03145 and HMPREF9386_RS05600 and HMPREF9386_RS03155 and HMPREF9386_RS03200 and HMPREF9386_RS07930 and HMPREF9386_RS01215 and HMPREF9386_RS01570 and HMPREF9386_RS03620 and HMPREF9386_RS09385 and (WP_002905187.1 or HMPREF9386_RS03020) and HMPREF9386_RS03190 and HMPREF9386_RS01995 and HMPREF9386_RS03230 and HMPREF9386_RS02410 and HMPREF9386_RS02060 and HMPREF9386_RS10855 and unknown gene and HMPREF9386_RS02865 and HMPREF9386_RS10275 and HMPREF9386_RS03750 and HMPREF9386_RS03320 and HMPREF9386_RS03225 and HMPREF9386_RS03135 and HMPREF9386_RS03150 and HMPREF9386_RS03110 and HMPREF9386_RS07255 and (WP_004189542.1 or HMPREF9386_RS01530) and HMPREF9386_RS05005 and unknown gene and HMPREF9386_RS10070 and HMPREF9386_RS07920 and HMPREF9386_RS03180 and HMPREF9386_RS08120 and HMPREF9386_RS09915 and HMPREF9386_RS08930 and unknown gene and (WP_002916256.1 or HMPREF9386_RS03855) and HMPREF9386_RS03220 and HMPREF9386_RS04380 and HMPREF9386_RS09910 and HMPREF9386_RS08895 and HMPREF9386_RS05610 and HMPREF9386_RS01680 and HMPREF9386_RS00940 and HMPREF9386_RS01675 and HMPREF9386_RS00185 and HMPREF9386_RS03215 and HMPREF9386_RS03195 and HMPREF9386_RS06820 and HMPREF9386_RS03140 and HMPREF9386_RS03305 and HMPREF9386_RS02115 and (HMPREF9386_RS03290 or HMPREF9386_RS05595) and HMPREF9386_RS03175 and HMPREF9386_RS03095 and HMPREF9386_RS07265 and HMPREF9386_RS02870 and HMPREF9386_RS11405 and HMPREF9386_RS06460 and HMPREF9386_RS03655 and HMPREF9386_RS03165 and HMPREF9386_RS06055 and HMPREF9386_RS03185 and HMPREF9386_RS07780 and HMPREF9386_RS08115 and HMPREF9386_RS05015 and HMPREF9386_RS03170 and HMPREF9386_RS02660 and HMPREF9386_RS10540 and HMPREF9386_RS03130 and HMPREF9386_RS02110 and HMPREF9386_RS05605 and HMPREF9386_RS03105 and HMPREF9386_RS03205 and HMPREF9386_RS03210 and HMPREF9386_RS03160 and HMPREF9386_RS09120.
- → RNA transcription in the cytosol. RNA transcription, encoded by unknown genes and HMPREF9386_RS10225 and (WP_002914757.1 or WP_002916476.1 or HMPREF9386_RS10210) and HMPREF9386_RS09075 and HMPREF9386_RS08045 and HMPREF9386_RS10230 and HMPREF9386_RS03100 and (WP_002916593.1 or HMPREF9386_RS01550) and HMPREF9386_RS00200 and HMPREF9386_RS00195 and (HMPREF9386_RS06835 or rpoD) and HMPREF9386_RS02770.
Boundary reactions, cytosol, leaves the system: 2-(Hydroxymethyl)phenol; 5-deoxyribose; 5-Methylthio-D-ribose; Hydroquinone; Sodium; teichuronic acid (GlcA + GalNac, 45 repeating unit).
Boundary reactions, cytosol, both ways: 4,5-dihydroxy-2,3-pentanedione; Produced biomass; Peptidoglycan polymer (n-1 subunits).
Boundary reactions, extracellular space, both ways: meso-2,6-Diaminoheptanedioate; 4-Aminobenzoate; 7-Aminoclonazepam; chenodeoxycholate; Acetate; Acetaldehyde; N-acetyl-D-glucosamine; N-acetylneuraminate; Adenine; Adenosylcobalamin; L-alanine; L-alanyl-L-aspartate; L-alanyl-L-glutamine; L-alanyl-L-glutamate; L-alanylglycine; L-alanyl-L-histidine; L-alanyl-L-leucine; L-alanyl-L-threonine; 7-Amino Nitrozepam; L-arabinose; Arbutin; L-arginine; L-aspartate; Biotin; calcium(2+); Cob(I)alamin; Cob(II)alamin; Cadmium; cellobiose; L-cysteinylglycine; Chloramphenicol; Cholate; Chloride; Carbon dioxide; Co2+; Cu2+; L-cysteine; Clonazepam; deoxycholic acid; Gemcitabine; 2,2-Difluorodeoxyuridine; glycochenodeoxycholate; 2-deoxy-D-ribose; Ethanolamine; Ethanol; Fe3+; Ferrichrome; Folate; Formate; D-Fructose; D-Galactose; galactitol; D-Glucosamine; glycolaldehyde; glycocholate; D-glucose; L-glutamine; L-glutamate; Glycine; Glycyl-L-asparagine; Glycyl-L-aspartate; glycine betaine; Glycerol; Gly-Cys; Glycyl-L-glutamine; Glycyl-L-glutamate; Glycylleucine; Glycyl-L-methionine; Glycylphenylalanine; Glycylproline; Glycyl-L-tyrosine; Guanine; proton; Water; Hydrogen peroxide; Hydrogen sulfide; Hg2+; L-histidine; L-isoleucine; potassium; L-lactate; Lactulose; Lactose; L-leucine; L-lysine; Maltose; Maltohexaose; maltotriose; D-Mannose; mannotriose (beta-1,4); D-Methionine; L-methionine; L-methionyl-L-alanine; L-methionine-R-sulfoxide; L-Methionine Sulfoxide; magnesium; Mn2+; D-Mannitol; Menaquinone 8; Sodium; Nicotinate; Nicotinamide; Nitrosochloramphenicol; Ammonium; NMN; Nitrazepam, Benzalin, Neozepam; O2; Ornithine; Lead; L-phenylalanine; Protoheme; hydrogenphosphate; (R)-Pantothenate; L-proline; Putrescine; Pyridoxamine; Pyridoxal; Pyridoxine; Ubiquinone-8; D-ribose; Riboflavin; Salicin; D-glucitol; L-serine; sulfate; Spermidine; Stachyose; Succinate; Sucrose; Taurine; taurocholate; taurochenodeoxycholate; Taurodeoxycholic acid; Thiamin; L-threonine; Trehalose; L-tryptophan; L-tyrosine; uracil; L-valine; Zinc.

Subsystem: Exchange/demand reaction